Shewanella_SEED_model (YongNie-PKU/GSMM-models): Thiamine metabolism
Organism: an organism or community that the file does not name
5 reactions and 3 genes.
The model file names no subsystems; reactions are grouped by the subsystem or pathway that their identifiers have in BiGG, VMH, KEGG or MetaCyc, so a group may be only a fragment of its pathway.

- ATP + Toxopyrimidine ⇌ ADP + H+ + 4-Amino-5-phosphomethyl-2-methylpyrimidine in the cytosol_0. ATP:4-amino-5-hydroxymethyl-2-methylpyrimidine 5-phosphotransferase (EC 2.7.1.49), encoded by ABI38956.1.
- ATP + H+ + 4-Amino-5-phosphomethyl-2-methylpyrimidine ⇌ ADP + 4-Amino-2-methyl-5-diphosphomethylpyrimidine in the cytosol_0. ATP:4-amino-2-methyl-5-phosphomethylpyrimidine phosphotransferase (EC 2.7.4.7), encoded by ABI38956.1.
- 4-Methyl-5--2-phosphoethyl-thiazole + 4-Amino-2-methyl-5-diphosphomethylpyrimidine ⇌ PPi + Thiamine phosphate in the cytosol_0. 2 methyl 4 amino 5 hydroxymethylpyrimidine diphosphate 4 methyl 5 2 phosphoethyl thiazole 2 methyl 4 aminopyridine 5 methenyltransferase (EC 2.5.1.3), encoded by ABI38956.1.
- ATP + H+ + Thiamine phosphate ⇌ ADP + TPP in the cytosol_0. ATP:thiamin-phosphate phosphotransferase (EC 2.7.4.16), encoded by ABI38181.1.
- Pyruvate + H+ + Glyceraldehyde3-phosphate → CO2 + 1-deoxy-D-xylulose5-phosphate in the cytosol_0. 1-Deoxy-D-xylulose-5-phosphate pyruvate-lyase (carboxylating) (EC 2.2.1.7), encoded by ABI39802.1.